pcSecKmarx (edkerk/pcSecYeastSpecies): Reactions with no subsystem (part 30 of 112)
Organism: an organism or community that the file does not name
17112 reactions and 738 genes.

- KLMA 40509 misfolding -> KLMA 40509 subunit in the cytoplasm. KLMA_40509_degradation_misfolding_c, no gene assigned.
- 685 ATP + 685 H2O + KLMA 40509 subunit -> 685 H+ + 685 ADP + 685 phosphate + 36 L-glycine + 47 L-serine + 37 L-glutamate + 14 L-glutamine + 35 L-aspartate + 22 L-alanine + 27 L-asparagine + 17 L-arginine + 37 L-threonine + 3 L-cysteine + 12 L-tryptophan + 16 L-methionine + 47 L-leucine + 28 L-valine + 26 L-isoleucine + 35 L-lysine + 19 L-proline + 12 L-histidine + 23 L-phenylalanine + 35 L-tyrosine in the cytoplasm. r_KLMA_40509_subunit_degradation, no gene assigned.
- 4 GDP-alpha-D-mannose[Golgi] + KLMA 40509 DSB OG M1 M8[Golgi] -> 4 GDP[Golgi] + KLMA 40509 DSB OG M1 M8 GNG G1[Golgi] in the Golgi. KLMA 40509 DSB OG M1 M8 GLNG Golgi N linked glycosylation I sec Och1p complex, no gene assigned.
- 4 GDP-alpha-D-mannose[Golgi] + KLMA 40509 DSB OG M1 M8 GNG G1[Golgi] -> 4 GDP[Golgi] + KLMA 40509 DSB OG M1 M8 GNG G2[Golgi] in the Golgi. KLMA 40509 DSB OG M1 M8 GLNG Golgi N linked glycosylation II sec MPOLI complex, no gene assigned.
- 31.2 GDP-alpha-D-mannose[Golgi] + KLMA 40509 DSB OG M1 M8 GNG G2[Golgi] -> 31.2 GDP[Golgi] + KLMA 40509 DSB OG M1 M8 GNG G3[Golgi] in the Golgi. KLMA 40509 DSB OG M1 M8 GLNG Golgi N linked glycosylation III sec MPoLII complex, no gene assigned.
- 4 GDP-alpha-D-mannose[Golgi] + KLMA 40509 DSB OG M1 M8 GNG G3[Golgi] -> 4 GDP[Golgi] + KLMA 40509 DSB OG M1 M8 GNG G4[Golgi] in the Golgi. KLMA 40509 DSB OG M1 M8 GLNG Golgi N linked glycosylation II sec Mnn1p Mnn2p Mnn5p complex, no gene assigned.
- 3 GDP-alpha-D-mannose[Golgi] + KLMA 40509 DSB OG M1 M8 GNG G4[Golgi] -> 3 GDP[Golgi] + KLMA 40509 DSB OG M1 M8 GNG G4 GOG G1[Golgi] in the Golgi. KLMA 40509 DSB OG M1 M8 GNG G4 GLOG Golgi O linked manosylation I sec Kre2p ktr1p ktr3p complex, no gene assigned.
- 2 GDP-alpha-D-mannose[Golgi] + KLMA 40509 DSB OG M1 M8 GNG G4 GOG G1[Golgi] -> 2 GDP[Golgi] + KLMA 40509 DSB OG M1 M8 GNG G4 GOG G2[Golgi] in the Golgi. KLMA 40509 DSB OG M1 M8 GNG G4 GLOG Golgi O linked manosylation II sec Mnn1p complex, no gene assigned.
- KLMA 40509 DSB OG M1 M8 GNG G4 GOG G2[Golgi] -> KLMA 40509 DSB OG M1 M8 GNG G4 GOG G2 mature[Golgi] in the Golgi. KLMA_40509_DSB_OG_M1_M8_GNG_G4_GOG_G2 Mature, no gene assigned.
- KLMA_40509_mature -> KLMA_40509_folding in the endoplasmic reticulum. KLMA_40509_DSB_OG_M1_M8_GNG_G4_GOG_G2_mature_GLER3_final demand, no gene assigned.
- KLMA_40511_OG_M1_misf -> KLMA_40511_OG_M1_misf_G1 in the endoplasmic reticulum. KLMA 40511 OG M1 ERAD2B, no gene assigned.
- KLMA_40511_OG_M1_misf_G1 -> KLMA_40511_OG_M1_misf_G2 in the endoplasmic reticulum. KLMA_40511_OG_M1_ER no real function3, no gene assigned.
- KLMA_40511_OG_M1_misf_G2 -> KLMA_40511_OG_M1_misf_G3 in the endoplasmic reticulum. KLMA_40511_OG_M1_ER no real function4, no gene assigned.
- KLMA_40511_OG_M1_misf_G3 -> KLMA_40511_OG_M1_misf_G4 in the endoplasmic reticulum. KLMA 40511 OG M1 GPImisfoldII, no gene assigned.
- KLMA_40511_OG_M1_misf_G4 -> KLMA_40511_OG_M1_misf_G5 in the endoplasmic reticulum. KLMA_40511_OG_M1_Survaliancecplx formation of misfoled protein_Yos9p_Hrd3p_Hrd1p_Usa1p_Der1p, no gene assigned.
- KLMA 40511 misfolding -> KLMA 40511 subunit in the cytoplasm. KLMA_40511_degradation_misfolding_c, no gene assigned.
- 48 ATP + 48 H2O + KLMA 40511 subunit -> 48 H+ + 48 ADP + 48 phosphate + L-glycine + 3 L-serine + 3 L-glutamate + 2 L-aspartate + 5 L-alanine + 3 L-asparagine + 3 L-arginine + 2 L-methionine + 3 L-leucine + L-valine + 3 L-isoleucine + 3 L-lysine + 3 L-proline + 2 L-phenylalanine + L-tyrosine in the cytoplasm. r_KLMA_40511_subunit_degradation, no gene assigned.
- KLMA_40511_OG_M1_misf -> KLMA_40511_OG_M1_misf2 in the endoplasmic reticulum. KLMA 40511 OG M1 cycle accumulation, no gene assigned.
- 3 GDP-alpha-D-mannose[Golgi] + KLMA 40511 OG M1[Golgi] -> 3 GDP[Golgi] + KLMA 40511 OG M1 GOG G1[Golgi] in the Golgi. KLMA 40511 OG M1 GLOG Golgi O linked manosylation I sec Kre2p ktr1p ktr3p complex, no gene assigned.
- 2 GDP-alpha-D-mannose[Golgi] + KLMA 40511 OG M1 GOG G1[Golgi] -> 2 GDP[Golgi] + KLMA 40511 OG M1 GOG G2[Golgi] in the Golgi. KLMA 40511 OG M1 GLOG Golgi O linked manosylation II sec Mnn1p complex, no gene assigned.
- KLMA 40511 OG M1 GOG G2[Golgi] -> KLMA 40511 OG M1 GOG G2 mature[Golgi] in the Golgi. KLMA_40511_OG_M1_GOG_G2 Mature, no gene assigned.
- KLMA_40528_OG_M1_M9_misf -> KLMA_40528_OG_M1_M9_misf_G1 in the endoplasmic reticulum. KLMA 40528 OG M1 M9 ERAD2B, no gene assigned.
- KLMA_40528_OG_M1_M9_misf_G3 -> KLMA_40528_OG_M1_M9_misf_G4 in the endoplasmic reticulum. KLMA 40528 OG M1 M9 GPImisfoldII, no gene assigned.
- KLMA_40528_OG_M1_M9_misf_G4 -> KLMA_40528_OG_M1_M9_misf_G5 in the endoplasmic reticulum. KLMA_40528_OG_M1_M9_Survaliancecplx formation of misfoled protein_Yos9p_Hrd3p_Hrd1p_Usa1p_Der1p, no gene assigned.
- KLMA 40528 misfolding -> KLMA 40528 subunit in the cytoplasm. KLMA_40528_degradation_misfolding_c, no gene assigned.
- 635 ATP + 635 H2O + KLMA 40528 subunit -> 635 H+ + 635 ADP + 635 phosphate + 27 L-glycine + 34 L-serine + 31 L-glutamate + 12 L-glutamine + 30 L-aspartate + 29 L-alanine + 22 L-asparagine + 18 L-arginine + 27 L-threonine + 16 L-cysteine + 3 L-tryptophan + 16 L-methionine + 42 L-leucine + 37 L-valine + 28 L-isoleucine + 30 L-lysine + 21 L-proline + 18 L-histidine + 29 L-phenylalanine + 20 L-tyrosine in the cytoplasm. r_KLMA_40528_subunit_degradation, no gene assigned.
- KLMA_40528_OG_M1_M9_misf -> KLMA_40528_OG_M1_M9_misf2 in the endoplasmic reticulum. KLMA 40528 OG M1 M9 cycle accumulation, no gene assigned.
- GDP-alpha-D-mannose[Golgi] + KLMA 40528 OG M1 M8[Golgi] -> GDP[Golgi] + KLMA 40528 OG M1 M8 GNG G1[Golgi] in the Golgi. KLMA 40528 OG M1 M8 GLNG Golgi N linked glycosylation I sec Och1p complex, no gene assigned.
- GDP-alpha-D-mannose[Golgi] + KLMA 40528 OG M1 M8 GNG G1[Golgi] -> GDP[Golgi] + KLMA 40528 OG M1 M8 GNG G2[Golgi] in the Golgi. KLMA 40528 OG M1 M8 GLNG Golgi N linked glycosylation II sec MPOLI complex, no gene assigned.
- 7.8 GDP-alpha-D-mannose[Golgi] + KLMA 40528 OG M1 M8 GNG G2[Golgi] -> 7.8 GDP[Golgi] + KLMA 40528 OG M1 M8 GNG G3[Golgi] in the Golgi. KLMA 40528 OG M1 M8 GLNG Golgi N linked glycosylation III sec MPoLII complex, no gene assigned.
- GDP-alpha-D-mannose[Golgi] + KLMA 40528 OG M1 M8 GNG G3[Golgi] -> GDP[Golgi] + KLMA 40528 OG M1 M8 GNG G4[Golgi] in the Golgi. KLMA 40528 OG M1 M8 GLNG Golgi N linked glycosylation II sec Mnn1p Mnn2p Mnn5p complex, no gene assigned.
- 3 GDP-alpha-D-mannose[Golgi] + KLMA 40528 OG M1 M8 GNG G4[Golgi] -> 3 GDP[Golgi] + KLMA 40528 OG M1 M8 GNG G4 GOG G1[Golgi] in the Golgi. KLMA 40528 OG M1 M8 GNG G4 GLOG Golgi O linked manosylation I sec Kre2p ktr1p ktr3p complex, no gene assigned.
- 2 GDP-alpha-D-mannose[Golgi] + KLMA 40528 OG M1 M8 GNG G4 GOG G1[Golgi] -> 2 GDP[Golgi] + KLMA 40528 OG M1 M8 GNG G4 GOG G2[Golgi] in the Golgi. KLMA 40528 OG M1 M8 GNG G4 GLOG Golgi O linked manosylation II sec Mnn1p complex, no gene assigned.
- KLMA 40528 OG M1 M8 GNG G4 GOG G2[Golgi] -> KLMA 40528 OG M1 M8 GNG G4 GOG G2 mature[Golgi] in the Golgi. KLMA_40528_OG_M1_M8_GNG_G4_GOG_G2 Mature, no gene assigned.
- KLMA_40537_misf -> KLMA_40537_misf_G1 in the endoplasmic reticulum. KLMA_40537_ERAD2B, no gene assigned.
- KLMA_40537_misf_G1 -> KLMA_40537_misf_G2 in the endoplasmic reticulum. KLMA_40537_ER no real function3, no gene assigned.
- KLMA_40537_misf_G2 -> KLMA_40537_misf_G3 in the endoplasmic reticulum. KLMA_40537_ER no real function4, no gene assigned.
- KLMA_40537_misf_G3 -> KLMA_40537_misf_G4 in the endoplasmic reticulum. KLMA 40537 GPImisfoldII, no gene assigned.
- KLMA_40537_misf_G4 -> KLMA_40537_misf_G5 in the endoplasmic reticulum. KLMA_40537_Survaliancecplx formation of misfoled protein_Yos9p_Hrd3p_Hrd1p_Usa1p_Der1p, no gene assigned.
- KLMA 40537 misf G6 -> KLMA 40537 misfolding in the cytoplasm. KLMA 40537 ERAD sec Dsk2p Rad23p Uba1p complex, no gene assigned.
- KLMA 40537 misfolding -> KLMA 40537 subunit in the cytoplasm. KLMA_40537_degradation_misfolding_c, no gene assigned.
- 418 ATP + 418 H2O + KLMA 40537 subunit -> 418 H+ + 418 ADP + 418 phosphate + 14 L-glycine + 21 L-serine + 17 L-glutamate + 8 L-glutamine + 21 L-aspartate + 12 L-alanine + 16 L-asparagine + 13 L-arginine + 14 L-threonine + 3 L-cysteine + 7 L-tryptophan + 10 L-methionine + 40 L-leucine + 26 L-valine + 27 L-isoleucine + 26 L-lysine + 13 L-proline + 6 L-histidine + 13 L-phenylalanine + 16 L-tyrosine in the cytoplasm. r_KLMA_40537_subunit_degradation, no gene assigned.
- KLMA_40537_misf -> KLMA_40537_misf2 in the endoplasmic reticulum. KLMA_40537_cycle_accumulation, no gene assigned.
- KLMA_40537[Golgi] -> KLMA 40537 mature[Golgi] in the Golgi. KLMA_40537 Mature, no gene assigned.
- KLMA_40537_mature -> KLMA_40537_folding in the endoplasmic reticulum. KLMA_40537_mature_GLER3_final demand, no gene assigned.
- KLMA_40539_GPI_G6_M9_misf -> KLMA_40539_GPI_G6_M9_misf_G1 in the endoplasmic reticulum. KLMA 40539 GPI G6 M9 ERAD2B, no gene assigned.
- KLMA_40539_GPI_G6_M9_misf_G4 -> KLMA_40539_GPI_G6_M9_misf_G5 in the endoplasmic reticulum. KLMA 40539 GPI G6 M9 sec Cue1p Ubc6p Ubc7p Hrd1p Hrd3p Der1p complex, no gene assigned.
- KLMA_40539_GPI_G6_M9_misf_G4 -> KLMA_40539_GPI_G6_M9_misf_G5 in the endoplasmic reticulum. KLMA 40539 GPI G6 M9 ERADM2 sec Cue1p Ubc6p Ubc7p Doa10p complex, no gene assigned.
- KLMA 40539 misfolding -> KLMA 40539 subunit in the cytoplasm. KLMA_40539_degradation_misfolding_c, no gene assigned.
- 661 ATP + 661 H2O + KLMA 40539 subunit -> 661 H+ + 661 ADP + 661 phosphate + 24 L-glycine + 37 L-serine + 28 L-glutamate + 13 L-glutamine + 28 L-aspartate + 28 L-alanine + 22 L-asparagine + 18 L-arginine + 33 L-threonine + 10 L-cysteine + 5 L-tryptophan + 11 L-methionine + 53 L-leucine + 33 L-valine + 36 L-isoleucine + 37 L-lysine + 23 L-proline + 10 L-histidine + 34 L-phenylalanine + 27 L-tyrosine in the cytoplasm. r_KLMA_40539_subunit_degradation, no gene assigned.
- KLMA_40539_GPI_G6_M9_misf -> KLMA_40539_GPI_G6_M9_misf2 in the endoplasmic reticulum. KLMA 40539 GPI G6 M9 cycle accumulation, no gene assigned.
- 2 GDP-alpha-D-mannose[Golgi] + KLMA 40539 GPI G6 M8[Golgi] -> 2 GDP[Golgi] + KLMA 40539 GPI G6 M8 GNG G1[Golgi] in the Golgi. KLMA 40539 GPI G6 M8 GLNG Golgi N linked glycosylation I sec Och1p complex, no gene assigned.
- 2 GDP-alpha-D-mannose[Golgi] + KLMA 40539 GPI G6 M8 GNG G1[Golgi] -> 2 GDP[Golgi] + KLMA 40539 GPI G6 M8 GNG G2[Golgi] in the Golgi. KLMA 40539 GPI G6 M8 GLNG Golgi N linked glycosylation II sec MPOLI complex, no gene assigned.
- 15.6 GDP-alpha-D-mannose[Golgi] + KLMA 40539 GPI G6 M8 GNG G2[Golgi] -> 15.6 GDP[Golgi] + KLMA 40539 GPI G6 M8 GNG G3[Golgi] in the Golgi. KLMA 40539 GPI G6 M8 GLNG Golgi N linked glycosylation III sec MPoLII complex, no gene assigned.
- 2 GDP-alpha-D-mannose[Golgi] + KLMA 40539 GPI G6 M8 GNG G3[Golgi] -> 2 GDP[Golgi] + KLMA 40539 GPI G6 M8 GNG G4[Golgi] in the Golgi. KLMA 40539 GPI G6 M8 GLNG Golgi N linked glycosylation II sec Mnn1p Mnn2p Mnn5p complex, no gene assigned.
- KLMA 40539 GPI G6 M8 GNG G4[Golgi] -> KLMA 40539 GPI G6 M8 GNG G4 mature[Golgi] in the Golgi. KLMA_40539_GPI_G6_M8_GNG_G4 Mature, no gene assigned.
- KLMA_40569_M9_misf -> KLMA_40569_M9_misf_G1 in the endoplasmic reticulum. KLMA 40569 M9 ERAD2B, no gene assigned.
- KLMA_40569_M9_misf_G3 -> KLMA_40569_M9_misf_G4 in the endoplasmic reticulum. KLMA 40569 M9 GPImisfoldII, no gene assigned.
- KLMA_40569_M9_misf_G4 -> KLMA_40569_M9_misf_G5 in the endoplasmic reticulum. KLMA_40569_M9_Survaliancecplx formation of misfoled protein_Yos9p_Hrd3p_Hrd1p_Usa1p_Der1p, no gene assigned.
- KLMA 40569 misfolding -> KLMA 40569 subunit in the cytoplasm. KLMA_40569_degradation_misfolding_c, no gene assigned.
- 764 ATP + 764 H2O + KLMA 40569 subunit -> 764 H+ + 764 ADP + 764 phosphate + 23 L-glycine + 56 L-serine + 23 L-glutamate + 20 L-glutamine + 32 L-aspartate + 25 L-alanine + 27 L-asparagine + 18 L-arginine + 38 L-threonine + 10 L-cysteine + 6 L-tryptophan + 8 L-methionine + 75 L-leucine + 34 L-valine + 44 L-isoleucine + 41 L-lysine + 25 L-proline + 14 L-histidine + 37 L-phenylalanine + 33 L-tyrosine in the cytoplasm. r_KLMA_40569_subunit_degradation, no gene assigned.
- KLMA_40569_M9_misf -> KLMA_40569_M9_misf2 in the endoplasmic reticulum. KLMA 40569 M9 cycle accumulation, no gene assigned.
- 3 GDP-alpha-D-mannose[Golgi] + KLMA 40569 M8[Golgi] -> 3 GDP[Golgi] + KLMA 40569 M8 GNG G1[Golgi] in the Golgi. KLMA 40569 M8 GLNG Golgi N linked glycosylation I sec Och1p complex, no gene assigned.
- 3 GDP-alpha-D-mannose[Golgi] + KLMA 40569 M8 GNG G1[Golgi] -> 3 GDP[Golgi] + KLMA 40569 M8 GNG G2[Golgi] in the Golgi. KLMA 40569 M8 GLNG Golgi N linked glycosylation II sec MPOLI complex, no gene assigned.
- 23.4 GDP-alpha-D-mannose[Golgi] + KLMA 40569 M8 GNG G2[Golgi] -> 23.4 GDP[Golgi] + KLMA 40569 M8 GNG G3[Golgi] in the Golgi. KLMA 40569 M8 GLNG Golgi N linked glycosylation III sec MPoLII complex, no gene assigned.
- 3 GDP-alpha-D-mannose[Golgi] + KLMA 40569 M8 GNG G3[Golgi] -> 3 GDP[Golgi] + KLMA 40569 M8 GNG G4[Golgi] in the Golgi. KLMA 40569 M8 GLNG Golgi N linked glycosylation II sec Mnn1p Mnn2p Mnn5p complex, no gene assigned.
- KLMA 40569 M8 GNG G4[Golgi] -> KLMA 40569 M8 GNG G4 mature[Golgi] in the Golgi. KLMA_40569_M8_GNG_G4 Mature, no gene assigned.
- KLMA_40573_misf -> KLMA_40573_misf_G1 in the endoplasmic reticulum. KLMA_40573_ERAD2B, no gene assigned.
- KLMA_40573_misf_G1 -> KLMA_40573_misf_G2 in the endoplasmic reticulum. KLMA_40573_ER no real function3, no gene assigned.
- KLMA_40573_misf_G2 -> KLMA_40573_misf_G3 in the endoplasmic reticulum. KLMA_40573_ER no real function4, no gene assigned.
- KLMA_40573_misf_G3 -> KLMA_40573_misf_G4 in the endoplasmic reticulum. KLMA 40573 GPImisfoldII, no gene assigned.
- KLMA_40573_misf_G4 -> KLMA_40573_misf_G5 in the endoplasmic reticulum. KLMA 40573 sec Cue1p Ubc6p Ubc7p Hrd1p Hrd3p Der1p complex, no gene assigned.
- KLMA_40573_misf_G4 -> KLMA_40573_misf_G5 in the endoplasmic reticulum. KLMA_40573_ERADM2_sec_Cue1p_Ubc6p_Ubc7p_Doa10p_complex, no gene assigned.
- KLMA 40573 misf G6 -> KLMA 40573 misfolding in the cytoplasm. KLMA 40573 ERAD sec Dsk2p Rad23p Uba1p complex, no gene assigned.
- KLMA 40573 misfolding -> KLMA 40573 subunit in the cytoplasm. KLMA_40573_degradation_misfolding_c, no gene assigned.
- 1102 ATP + 1102 H2O + KLMA 40573 subunit -> 1102 H+ + 1102 ADP + 1102 phosphate + 40 L-glycine + 71 L-serine + 59 L-glutamate + 47 L-glutamine + 39 L-aspartate + 44 L-alanine + 45 L-asparagine + 50 L-arginine + 55 L-threonine + 13 L-cysteine + 8 L-tryptophan + 21 L-methionine + 96 L-leucine + 50 L-valine + 51 L-isoleucine + 37 L-lysine + 39 L-proline + 22 L-histidine + 35 L-phenylalanine + 27 L-tyrosine in the cytoplasm. r_KLMA_40573_subunit_degradation, no gene assigned.
- KLMA_40573_misf -> KLMA_40573_misf2 in the endoplasmic reticulum. KLMA_40573_cycle_accumulation, no gene assigned.
- KLMA_40573[Golgi] -> KLMA 40573 mature[Golgi] in the Golgi. KLMA_40573 Mature, no gene assigned.
- KLMA_40573_mature -> KLMA_40573_folding in the endoplasmic reticulum. KLMA_40573_mature_GLER3_final demand, no gene assigned.
- KLMA_40583_M9_misf -> KLMA_40583_M9_misf_G1 in the endoplasmic reticulum. KLMA 40583 M9 ERAD2B, no gene assigned.
- KLMA_40583_M9_misf_G3 -> KLMA_40583_M9_misf_G4 in the endoplasmic reticulum. KLMA 40583 M9 GPImisfoldII, no gene assigned.
- KLMA_40583_M9_misf_G4 -> KLMA_40583_M9_misf_G5 in the endoplasmic reticulum. KLMA_40583_M9_Survaliancecplx formation of misfoled protein_Yos9p_Hrd3p_Hrd1p_Usa1p_Der1p, no gene assigned.
- KLMA 40583 misfolding -> KLMA 40583 subunit in the cytoplasm. KLMA_40583_degradation_misfolding_c, no gene assigned.
- 708 ATP + 708 H2O + KLMA 40583 subunit -> 708 H+ + 708 ADP + 708 phosphate + 41 L-glycine + 41 L-serine + 30 L-glutamate + 16 L-glutamine + 31 L-aspartate + 28 L-alanine + 30 L-asparagine + 15 L-arginine + 36 L-threonine + 9 L-cysteine + 3 L-tryptophan + 13 L-methionine + 54 L-leucine + 45 L-valine + 30 L-isoleucine + 47 L-lysine + 25 L-proline + 13 L-histidine + 16 L-phenylalanine + 23 L-tyrosine in the cytoplasm. r_KLMA_40583_subunit_degradation, no gene assigned.
- KLMA_40583_M9_misf -> KLMA_40583_M9_misf2 in the endoplasmic reticulum. KLMA 40583 M9 cycle accumulation, no gene assigned.
- 6 GDP-alpha-D-mannose[Golgi] + KLMA 40583 M8[Golgi] -> 6 GDP[Golgi] + KLMA 40583 M8 GNG G1[Golgi] in the Golgi. KLMA 40583 M8 GLNG Golgi N linked glycosylation I sec Och1p complex, no gene assigned.
- 6 GDP-alpha-D-mannose[Golgi] + KLMA 40583 M8 GNG G1[Golgi] -> 6 GDP[Golgi] + KLMA 40583 M8 GNG G2[Golgi] in the Golgi. KLMA 40583 M8 GLNG Golgi N linked glycosylation II sec MPOLI complex, no gene assigned.
- 46.8 GDP-alpha-D-mannose[Golgi] + KLMA 40583 M8 GNG G2[Golgi] -> 46.8 GDP[Golgi] + KLMA 40583 M8 GNG G3[Golgi] in the Golgi. KLMA 40583 M8 GLNG Golgi N linked glycosylation III sec MPoLII complex, no gene assigned.
- 6 GDP-alpha-D-mannose[Golgi] + KLMA 40583 M8 GNG G3[Golgi] -> 6 GDP[Golgi] + KLMA 40583 M8 GNG G4[Golgi] in the Golgi. KLMA 40583 M8 GLNG Golgi N linked glycosylation II sec Mnn1p Mnn2p Mnn5p complex, no gene assigned.
- KLMA 40583 M8 GNG G4[Golgi] -> KLMA 40583 M8 GNG G4 mature[Golgi] in the Golgi. KLMA_40583_M8_GNG_G4 Mature, no gene assigned.
- KLMA 40588 peptide -> KLMA 40588 folding in the nucleus. KLMA_40588 folding into n, no gene assigned.
- KLMA 40588 folding -> KLMA 40588 misfolding in the nucleus. KLMA_40588 Misfolding, no gene assigned.
- KLMA 40588 misfolding -> KLMA 40588 subunit in the nucleus. KLMA_40588 Misfolding, no gene assigned.
- KLMA_40592_M9_misf -> KLMA_40592_M9_misf_G1 in the endoplasmic reticulum. KLMA 40592 M9 ERAD2B, no gene assigned.
- KLMA_40592_M9_misf_G3 -> KLMA_40592_M9_misf_G4 in the endoplasmic reticulum. KLMA 40592 M9 GPImisfoldII, no gene assigned.
- KLMA_40592_M9_misf_G4 -> KLMA_40592_M9_misf_G5 in the endoplasmic reticulum. KLMA 40592 M9 sec Cue1p Ubc6p Ubc7p Hrd1p Hrd3p Der1p complex, no gene assigned.
- KLMA_40592_M9_misf_G4 -> KLMA_40592_M9_misf_G5 in the endoplasmic reticulum. KLMA 40592 M9 ERADM2 sec Cue1p Ubc6p Ubc7p Doa10p complex, no gene assigned.
- KLMA 40592 misfolding -> KLMA 40592 subunit in the cytoplasm. KLMA_40592_degradation_misfolding_c, no gene assigned.
- 405 ATP + 405 H2O + KLMA 40592 subunit -> 405 H+ + 405 ADP + 405 phosphate + 19 L-glycine + 23 L-serine + 17 L-glutamate + 13 L-glutamine + 14 L-aspartate + 13 L-alanine + 10 L-asparagine + 6 L-arginine + 11 L-threonine + 4 L-cysteine + 2 L-tryptophan + 9 L-methionine + 24 L-leucine + 29 L-valine + 26 L-isoleucine + 22 L-lysine + 14 L-proline + 7 L-histidine + 34 L-phenylalanine + 16 L-tyrosine in the cytoplasm. r_KLMA_40592_subunit_degradation, no gene assigned.
- KLMA_40592_M9_misf -> KLMA_40592_M9_misf2 in the endoplasmic reticulum. KLMA 40592 M9 cycle accumulation, no gene assigned.
- 2 GDP-alpha-D-mannose[Golgi] + KLMA 40592 M8[Golgi] -> 2 GDP[Golgi] + KLMA 40592 M8 GNG G1[Golgi] in the Golgi. KLMA 40592 M8 GLNG Golgi N linked glycosylation I sec Och1p complex, no gene assigned.
- 2 GDP-alpha-D-mannose[Golgi] + KLMA 40592 M8 GNG G1[Golgi] -> 2 GDP[Golgi] + KLMA 40592 M8 GNG G2[Golgi] in the Golgi. KLMA 40592 M8 GLNG Golgi N linked glycosylation II sec MPOLI complex, no gene assigned.
- 15.6 GDP-alpha-D-mannose[Golgi] + KLMA 40592 M8 GNG G2[Golgi] -> 15.6 GDP[Golgi] + KLMA 40592 M8 GNG G3[Golgi] in the Golgi. KLMA 40592 M8 GLNG Golgi N linked glycosylation III sec MPoLII complex, no gene assigned.
- 2 GDP-alpha-D-mannose[Golgi] + KLMA 40592 M8 GNG G3[Golgi] -> 2 GDP[Golgi] + KLMA 40592 M8 GNG G4[Golgi] in the Golgi. KLMA 40592 M8 GLNG Golgi N linked glycosylation II sec Mnn1p Mnn2p Mnn5p complex, no gene assigned.
- KLMA 40592 M8 GNG G4[Golgi] -> KLMA 40592 M8 GNG G4 mature[Golgi] in the Golgi. KLMA_40592_M8_GNG_G4 Mature, no gene assigned.
- KLMA 40624 peptide -> KLMA 40624 folding in the mitochondrion. KLMA_40624 folding into m, no gene assigned.
- KLMA 40624 folding -> KLMA 40624 misfolding in the mitochondrion. KLMA_40624 Misfolding, no gene assigned.
- KLMA 40624 misfolding -> KLMA 40624 subunit in the mitochondrion. KLMA_40624 Misfolding, no gene assigned.
- KLMA_40627_M9_misf -> KLMA_40627_M9_misf_G1 in the endoplasmic reticulum. KLMA 40627 M9 ERAD2B, no gene assigned.
- KLMA_40627_M9_misf_G3 -> KLMA_40627_M9_misf_G4 in the endoplasmic reticulum. KLMA 40627 M9 GPImisfoldII, no gene assigned.
- KLMA_40627_M9_misf_G4 -> KLMA_40627_M9_misf_G5 in the endoplasmic reticulum. KLMA_40627_M9_Survaliancecplx formation of misfoled protein_Yos9p_Hrd3p_Hrd1p_Usa1p_Der1p, no gene assigned.
- KLMA 40627 misfolding -> KLMA 40627 subunit in the cytoplasm. KLMA_40627_degradation_misfolding_c, no gene assigned.
- 781 ATP + 781 H2O + KLMA 40627 subunit -> 781 H+ + 781 ADP + 781 phosphate + 33 L-glycine + 59 L-serine + 18 L-glutamate + 14 L-glutamine + 20 L-aspartate + 50 L-alanine + 19 L-asparagine + 22 L-arginine + 36 L-threonine + 11 L-cysteine + 14 L-tryptophan + 16 L-methionine + 66 L-leucine + 51 L-valine + 44 L-isoleucine + 26 L-lysine + 22 L-proline + 8 L-histidine + 44 L-phenylalanine + 29 L-tyrosine in the cytoplasm. r_KLMA_40627_subunit_degradation, no gene assigned.
- KLMA_40627_M9_misf -> KLMA_40627_M9_misf2 in the endoplasmic reticulum. KLMA 40627 M9 cycle accumulation, no gene assigned.
- 3 GDP-alpha-D-mannose[Golgi] + KLMA 40627 M8[Golgi] -> 3 GDP[Golgi] + KLMA 40627 M8 GNG G1[Golgi] in the Golgi. KLMA 40627 M8 GLNG Golgi N linked glycosylation I sec Och1p complex, no gene assigned.
- 3 GDP-alpha-D-mannose[Golgi] + KLMA 40627 M8 GNG G1[Golgi] -> 3 GDP[Golgi] + KLMA 40627 M8 GNG G2[Golgi] in the Golgi. KLMA 40627 M8 GLNG Golgi N linked glycosylation II sec MPOLI complex, no gene assigned.
- 23.4 GDP-alpha-D-mannose[Golgi] + KLMA 40627 M8 GNG G2[Golgi] -> 23.4 GDP[Golgi] + KLMA 40627 M8 GNG G3[Golgi] in the Golgi. KLMA 40627 M8 GLNG Golgi N linked glycosylation III sec MPoLII complex, no gene assigned.
- 3 GDP-alpha-D-mannose[Golgi] + KLMA 40627 M8 GNG G3[Golgi] -> 3 GDP[Golgi] + KLMA 40627 M8 GNG G4[Golgi] in the Golgi. KLMA 40627 M8 GLNG Golgi N linked glycosylation II sec Mnn1p Mnn2p Mnn5p complex, no gene assigned.
- KLMA 40627 M8 GNG G4[Golgi] -> KLMA 40627 M8 GNG G4 mature[Golgi] in the Golgi. KLMA_40627_M8_GNG_G4 Mature, no gene assigned.
- KLMA_50001_M9_misf -> KLMA_50001_M9_misf_G1 in the endoplasmic reticulum. KLMA 50001 M9 ERAD2B, no gene assigned.
- KLMA_50001_M9_misf_G3 -> KLMA_50001_M9_misf_G4 in the endoplasmic reticulum. KLMA 50001 M9 GPImisfoldII, no gene assigned.
- KLMA_50001_M9_misf_G4 -> KLMA_50001_M9_misf_G5 in the endoplasmic reticulum. KLMA_50001_M9_Survaliancecplx formation of misfoled protein_Yos9p_Hrd3p_Hrd1p_Usa1p_Der1p, no gene assigned.
- KLMA 50001 misfolding -> KLMA 50001 subunit in the cytoplasm. KLMA_50001_degradation_misfolding_c, no gene assigned.
- 709 ATP + 709 H2O + KLMA 50001 subunit -> 709 H+ + 709 ADP + 709 phosphate + 48 L-glycine + 44 L-serine + 20 L-glutamate + 16 L-glutamine + 13 L-aspartate + 54 L-alanine + 18 L-asparagine + 13 L-arginine + 25 L-threonine + 10 L-cysteine + 4 L-tryptophan + 21 L-methionine + 57 L-leucine + 55 L-valine + 41 L-isoleucine + 27 L-lysine + 15 L-proline + 7 L-histidine + 38 L-phenylalanine + 21 L-tyrosine in the cytoplasm. r_KLMA_50001_subunit_degradation, no gene assigned.
- KLMA_50001_M9_misf -> KLMA_50001_M9_misf2 in the endoplasmic reticulum. KLMA 50001 M9 cycle accumulation, no gene assigned.
- 3 GDP-alpha-D-mannose[Golgi] + KLMA 50001 M8[Golgi] -> 3 GDP[Golgi] + KLMA 50001 M8 GNG G1[Golgi] in the Golgi. KLMA 50001 M8 GLNG Golgi N linked glycosylation I sec Och1p complex, no gene assigned.
- 3 GDP-alpha-D-mannose[Golgi] + KLMA 50001 M8 GNG G1[Golgi] -> 3 GDP[Golgi] + KLMA 50001 M8 GNG G2[Golgi] in the Golgi. KLMA 50001 M8 GLNG Golgi N linked glycosylation II sec MPOLI complex, no gene assigned.
- 23.4 GDP-alpha-D-mannose[Golgi] + KLMA 50001 M8 GNG G2[Golgi] -> 23.4 GDP[Golgi] + KLMA 50001 M8 GNG G3[Golgi] in the Golgi. KLMA 50001 M8 GLNG Golgi N linked glycosylation III sec MPoLII complex, no gene assigned.
- 3 GDP-alpha-D-mannose[Golgi] + KLMA 50001 M8 GNG G3[Golgi] -> 3 GDP[Golgi] + KLMA 50001 M8 GNG G4[Golgi] in the Golgi. KLMA 50001 M8 GLNG Golgi N linked glycosylation II sec Mnn1p Mnn2p Mnn5p complex, no gene assigned.
- KLMA 50001 M8 GNG G4[Golgi] -> KLMA 50001 M8 GNG G4 mature[Golgi] in the Golgi. KLMA_50001_M8_GNG_G4 Mature, no gene assigned.
- KLMA 50012 peptide -> KLMA 50012 folding in the mitochondrion. KLMA_50012 folding into m, no gene assigned.
- KLMA 50012 folding -> KLMA 50012 misfolding in the mitochondrion. KLMA_50012 Misfolding, no gene assigned.
- KLMA 50012 misfolding -> KLMA 50012 subunit in the mitochondrion. KLMA_50012 Misfolding, no gene assigned.
- KLMA_50020_M9_misf -> KLMA_50020_M9_misf_G1 in the endoplasmic reticulum. KLMA 50020 M9 ERAD2B, no gene assigned.
- KLMA_50020_M9_misf_G3 -> KLMA_50020_M9_misf_G4 in the endoplasmic reticulum. KLMA 50020 M9 GPImisfoldII, no gene assigned.
- KLMA_50020_M9_misf_G4 -> KLMA_50020_M9_misf_G5 in the endoplasmic reticulum. KLMA_50020_M9_Survaliancecplx formation of misfoled protein_Yos9p_Hrd3p_Hrd1p_Usa1p_Der1p, no gene assigned.
- KLMA 50020 misfolding -> KLMA 50020 subunit in the cytoplasm. KLMA_50020_degradation_misfolding_c, no gene assigned.
- 802 ATP + 802 H2O + KLMA 50020 subunit -> 802 H+ + 802 ADP + 802 phosphate + 41 L-glycine + 40 L-serine + 22 L-glutamate + 14 L-glutamine + 26 L-aspartate + 34 L-alanine + 33 L-asparagine + 21 L-arginine + 30 L-threonine + 19 L-cysteine + 18 L-tryptophan + 19 L-methionine + 75 L-leucine + 33 L-valine + 56 L-isoleucine + 29 L-lysine + 22 L-proline + 17 L-histidine + 33 L-phenylalanine + 36 L-tyrosine in the cytoplasm. r_KLMA_50020_subunit_degradation, no gene assigned.
- KLMA_50020_M9_misf -> KLMA_50020_M9_misf2 in the endoplasmic reticulum. KLMA 50020 M9 cycle accumulation, no gene assigned.
- 7 GDP-alpha-D-mannose[Golgi] + KLMA 50020 M8[Golgi] -> 7 GDP[Golgi] + KLMA 50020 M8 GNG G1[Golgi] in the Golgi. KLMA 50020 M8 GLNG Golgi N linked glycosylation I sec Och1p complex, no gene assigned.
- 7 GDP-alpha-D-mannose[Golgi] + KLMA 50020 M8 GNG G1[Golgi] -> 7 GDP[Golgi] + KLMA 50020 M8 GNG G2[Golgi] in the Golgi. KLMA 50020 M8 GLNG Golgi N linked glycosylation II sec MPOLI complex, no gene assigned.
- 54.6 GDP-alpha-D-mannose[Golgi] + KLMA 50020 M8 GNG G2[Golgi] -> 54.6 GDP[Golgi] + KLMA 50020 M8 GNG G3[Golgi] in the Golgi. KLMA 50020 M8 GLNG Golgi N linked glycosylation III sec MPoLII complex, no gene assigned.
- 7 GDP-alpha-D-mannose[Golgi] + KLMA 50020 M8 GNG G3[Golgi] -> 7 GDP[Golgi] + KLMA 50020 M8 GNG G4[Golgi] in the Golgi. KLMA 50020 M8 GLNG Golgi N linked glycosylation II sec Mnn1p Mnn2p Mnn5p complex, no gene assigned.
- KLMA 50020 M8 GNG G4[Golgi] -> KLMA 50020 M8 GNG G4 mature[Golgi] in the Golgi. KLMA_50020_M8_GNG_G4 Mature, no gene assigned.
- KLMA_50032_OG_M1_M9_misf -> KLMA_50032_OG_M1_M9_misf_G1 in the endoplasmic reticulum. KLMA 50032 OG M1 M9 ERAD2B, no gene assigned.
- KLMA_50032_OG_M1_M9_misf_G3 -> KLMA_50032_OG_M1_M9_misf_G4 in the endoplasmic reticulum. KLMA 50032 OG M1 M9 GPImisfoldII, no gene assigned.
- KLMA_50032_OG_M1_M9_misf_G4 -> KLMA_50032_OG_M1_M9_misf_G5 in the endoplasmic reticulum. KLMA_50032_OG_M1_M9_Survaliancecplx formation of misfoled protein_Yos9p_Hrd3p_Hrd1p_Usa1p_Der1p, no gene assigned.
- KLMA 50032 misfolding -> KLMA 50032 subunit in the cytoplasm. KLMA_50032_degradation_misfolding_c, no gene assigned.
- 692 ATP + 692 H2O + KLMA 50032 subunit -> 692 H+ + 692 ADP + 692 phosphate + 47 L-glycine + 42 L-serine + 25 L-glutamate + 21 L-glutamine + 15 L-aspartate + 40 L-alanine + 22 L-asparagine + 15 L-arginine + 28 L-threonine + 10 L-cysteine + 13 L-tryptophan + 19 L-methionine + 41 L-leucine + 40 L-valine + 52 L-isoleucine + 24 L-lysine + 21 L-proline + 5 L-histidine + 37 L-phenylalanine + 17 L-tyrosine in the cytoplasm. r_KLMA_50032_subunit_degradation, no gene assigned.
- KLMA_50032_OG_M1_M9_misf -> KLMA_50032_OG_M1_M9_misf2 in the endoplasmic reticulum. KLMA 50032 OG M1 M9 cycle accumulation, no gene assigned.
- 2 GDP-alpha-D-mannose[Golgi] + KLMA 50032 OG M1 M8[Golgi] -> 2 GDP[Golgi] + KLMA 50032 OG M1 M8 GNG G1[Golgi] in the Golgi. KLMA 50032 OG M1 M8 GLNG Golgi N linked glycosylation I sec Och1p complex, no gene assigned.
- 2 GDP-alpha-D-mannose[Golgi] + KLMA 50032 OG M1 M8 GNG G1[Golgi] -> 2 GDP[Golgi] + KLMA 50032 OG M1 M8 GNG G2[Golgi] in the Golgi. KLMA 50032 OG M1 M8 GLNG Golgi N linked glycosylation II sec MPOLI complex, no gene assigned.
- 15.6 GDP-alpha-D-mannose[Golgi] + KLMA 50032 OG M1 M8 GNG G2[Golgi] -> 15.6 GDP[Golgi] + KLMA 50032 OG M1 M8 GNG G3[Golgi] in the Golgi. KLMA 50032 OG M1 M8 GLNG Golgi N linked glycosylation III sec MPoLII complex, no gene assigned.
- 2 GDP-alpha-D-mannose[Golgi] + KLMA 50032 OG M1 M8 GNG G3[Golgi] -> 2 GDP[Golgi] + KLMA 50032 OG M1 M8 GNG G4[Golgi] in the Golgi. KLMA 50032 OG M1 M8 GLNG Golgi N linked glycosylation II sec Mnn1p Mnn2p Mnn5p complex, no gene assigned.
- 3 GDP-alpha-D-mannose[Golgi] + KLMA 50032 OG M1 M8 GNG G4[Golgi] -> 3 GDP[Golgi] + KLMA 50032 OG M1 M8 GNG G4 GOG G1[Golgi] in the Golgi. KLMA 50032 OG M1 M8 GNG G4 GLOG Golgi O linked manosylation I sec Kre2p ktr1p ktr3p complex, no gene assigned.
- 2 GDP-alpha-D-mannose[Golgi] + KLMA 50032 OG M1 M8 GNG G4 GOG G1[Golgi] -> 2 GDP[Golgi] + KLMA 50032 OG M1 M8 GNG G4 GOG G2[Golgi] in the Golgi. KLMA 50032 OG M1 M8 GNG G4 GLOG Golgi O linked manosylation II sec Mnn1p complex, no gene assigned.
- KLMA 50032 OG M1 M8 GNG G4 GOG G2[Golgi] -> KLMA 50032 OG M1 M8 GNG G4 GOG G2 mature[Golgi] in the Golgi. KLMA_50032_OG_M1_M8_GNG_G4_GOG_G2 Mature, no gene assigned.
- KLMA_50040_misf -> KLMA_50040_misf_G1 in the endoplasmic reticulum. KLMA_50040_ERAD2B, no gene assigned.
- KLMA_50040_misf_G1 -> KLMA_50040_misf_G2 in the endoplasmic reticulum. KLMA_50040_ER no real function3, no gene assigned.
- KLMA_50040_misf_G2 -> KLMA_50040_misf_G3 in the endoplasmic reticulum. KLMA_50040_ER no real function4, no gene assigned.
- KLMA_50040_misf_G3 -> KLMA_50040_misf_G4 in the endoplasmic reticulum. KLMA 50040 GPImisfoldII, no gene assigned.
- KLMA_50040_misf_G4 -> KLMA_50040_misf_G5 in the endoplasmic reticulum. KLMA_50040_Survaliancecplx formation of misfoled protein_Yos9p_Hrd3p_Hrd1p_Usa1p_Der1p, no gene assigned.
- KLMA 50040 misf G6 -> KLMA 50040 misfolding in the cytoplasm. KLMA 50040 ERAD sec Dsk2p Rad23p Uba1p complex, no gene assigned.
- KLMA 50040 misfolding -> KLMA 50040 subunit in the cytoplasm. KLMA_50040_degradation_misfolding_c, no gene assigned.
- 755 ATP + 755 H2O + KLMA 50040 subunit -> 755 H+ + 755 ADP + 755 phosphate + 46 L-glycine + 56 L-serine + 18 L-glutamate + 13 L-glutamine + 24 L-aspartate + 36 L-alanine + 29 L-asparagine + 17 L-arginine + 34 L-threonine + 21 L-cysteine + 8 L-tryptophan + 20 L-methionine + 55 L-leucine + 46 L-valine + 49 L-isoleucine + 24 L-lysine + 21 L-proline + 7 L-histidine + 39 L-phenylalanine + 19 L-tyrosine in the cytoplasm. r_KLMA_50040_subunit_degradation, no gene assigned.
- KLMA_50040_misf -> KLMA_50040_misf2 in the endoplasmic reticulum. KLMA_50040_cycle_accumulation, no gene assigned.
- KLMA_50040[Golgi] -> KLMA 50040 mature[Golgi] in the Golgi. KLMA_50040 Mature, no gene assigned.
- KLMA_50049_misf -> KLMA_50049_misf_G1 in the endoplasmic reticulum. KLMA_50049_ERAD2B, no gene assigned.
- KLMA_50049_misf_G1 -> KLMA_50049_misf_G2 in the endoplasmic reticulum. KLMA_50049_ER no real function3, no gene assigned.
- KLMA_50049_misf_G2 -> KLMA_50049_misf_G3 in the endoplasmic reticulum. KLMA_50049_ER no real function4, no gene assigned.
- KLMA_50049_misf_G3 -> KLMA_50049_misf_G4 in the endoplasmic reticulum. KLMA 50049 GPImisfoldII, no gene assigned.
- KLMA_50049_misf_G4 -> KLMA_50049_misf_G5 in the endoplasmic reticulum. KLMA_50049_Survaliancecplx formation of misfoled protein_Yos9p_Hrd3p_Hrd1p_Usa1p_Der1p, no gene assigned.
- KLMA 50049 misf G6 -> KLMA 50049 misfolding in the cytoplasm. KLMA 50049 ERAD sec Dsk2p Rad23p Uba1p complex, no gene assigned.
- KLMA 50049 misfolding -> KLMA 50049 subunit in the cytoplasm. KLMA_50049_degradation_misfolding_c, no gene assigned.
- 777 ATP + 777 H2O + KLMA 50049 subunit -> 777 H+ + 777 ADP + 777 phosphate + 44 L-glycine + 54 L-serine + 21 L-glutamate + 19 L-glutamine + 19 L-aspartate + 39 L-alanine + 38 L-asparagine + 20 L-arginine + 29 L-threonine + 11 L-cysteine + 14 L-tryptophan + 19 L-methionine + 55 L-leucine + 37 L-valine + 53 L-isoleucine + 25 L-lysine + 25 L-proline + 5 L-histidine + 43 L-phenylalanine + 29 L-tyrosine in the cytoplasm. r_KLMA_50049_subunit_degradation, no gene assigned.
- KLMA_50049_misf -> KLMA_50049_misf2 in the endoplasmic reticulum. KLMA_50049_cycle_accumulation, no gene assigned.
- KLMA_50049[Golgi] -> KLMA 50049 mature[Golgi] in the Golgi. KLMA_50049 Mature, no gene assigned.
- KLMA 50050 peptide -> KLMA 50050 folding in the mitochondrion. KLMA_50050 folding into m, no gene assigned.
- KLMA 50050 folding -> KLMA 50050 misfolding in the mitochondrion. KLMA_50050 Misfolding, no gene assigned.
- KLMA 50050 misfolding -> KLMA 50050 subunit in the mitochondrion. KLMA_50050 Misfolding, no gene assigned.
- KLMA_50065_misf -> KLMA_50065_misf_G1 in the endoplasmic reticulum. KLMA_50065_ERAD2B, no gene assigned.
- KLMA_50065_misf_G1 -> KLMA_50065_misf_G2 in the endoplasmic reticulum. KLMA_50065_ER no real function3, no gene assigned.
- KLMA_50065_misf_G2 -> KLMA_50065_misf_G3 in the endoplasmic reticulum. KLMA_50065_ER no real function4, no gene assigned.
- KLMA_50065_misf_G3 -> KLMA_50065_misf_G4 in the endoplasmic reticulum. KLMA 50065 GPImisfoldII, no gene assigned.
- KLMA_50065_misf_G4 -> KLMA_50065_misf_G5 in the endoplasmic reticulum. KLMA_50065_Survaliancecplx formation of misfoled protein_Yos9p_Hrd3p_Hrd1p_Usa1p_Der1p, no gene assigned.
- KLMA 50065 misf G6 -> KLMA 50065 misfolding in the cytoplasm. KLMA 50065 ERAD sec Dsk2p Rad23p Uba1p complex, no gene assigned.
- KLMA 50065 misfolding -> KLMA 50065 subunit in the cytoplasm. KLMA_50065_degradation_misfolding_c, no gene assigned.
- 484 ATP + 484 H2O + KLMA 50065 subunit -> 484 H+ + 484 ADP + 484 phosphate + 24 L-glycine + 36 L-serine + 12 L-glutamate + 11 L-glutamine + 13 L-aspartate + 12 L-alanine + 11 L-asparagine + 10 L-arginine + 19 L-threonine + 5 L-cysteine + 6 L-tryptophan + 9 L-methionine + 55 L-leucine + 25 L-valine + 38 L-isoleucine + 13 L-lysine + 19 L-proline + 9 L-histidine + 27 L-phenylalanine + 20 L-tyrosine in the cytoplasm. r_KLMA_50065_subunit_degradation, no gene assigned.
- KLMA_50065_misf -> KLMA_50065_misf2 in the endoplasmic reticulum. KLMA_50065_cycle_accumulation, no gene assigned.
- KLMA_50065[Golgi] -> KLMA 50065 mature[Golgi] in the Golgi. KLMA_50065 Mature, no gene assigned.
- KLMA_50071_M9_misf -> KLMA_50071_M9_misf_G1 in the endoplasmic reticulum. KLMA 50071 M9 ERAD2B, no gene assigned.
- KLMA_50071_M9_misf_G3 -> KLMA_50071_M9_misf_G4 in the endoplasmic reticulum. KLMA 50071 M9 GPImisfoldII, no gene assigned.
- KLMA_50071_M9_misf_G4 -> KLMA_50071_M9_misf_G5 in the endoplasmic reticulum. KLMA 50071 M9 sec Cue1p Ubc6p Ubc7p Hrd1p Hrd3p Der1p complex, no gene assigned.
- KLMA_50071_M9_misf_G4 -> KLMA_50071_M9_misf_G5 in the endoplasmic reticulum. KLMA 50071 M9 ERADM2 sec Cue1p Ubc6p Ubc7p Doa10p complex, no gene assigned.
- KLMA 50071 misfolding -> KLMA 50071 subunit in the cytoplasm. KLMA_50071_degradation_misfolding_c, no gene assigned.
- 998 ATP + 998 H2O + KLMA 50071 subunit -> 998 H+ + 998 ADP + 998 phosphate + 39 L-glycine + 67 L-serine + 33 L-glutamate + 25 L-glutamine + 35 L-aspartate + 40 L-alanine + 41 L-asparagine + 9 L-arginine + 47 L-threonine + 10 L-cysteine + 10 L-tryptophan + 24 L-methionine + 99 L-leucine + 57 L-valine + 54 L-isoleucine + 51 L-lysine + 31 L-proline + 18 L-histidine + 47 L-phenylalanine + 32 L-tyrosine in the cytoplasm. r_KLMA_50071_subunit_degradation, no gene assigned.
- KLMA_50071_M9_misf -> KLMA_50071_M9_misf2 in the endoplasmic reticulum. KLMA 50071 M9 cycle accumulation, no gene assigned.
- 3 GDP-alpha-D-mannose[Golgi] + KLMA 50071 M8[Golgi] -> 3 GDP[Golgi] + KLMA 50071 M8 GNG G1[Golgi] in the Golgi. KLMA 50071 M8 GLNG Golgi N linked glycosylation I sec Och1p complex, no gene assigned.
- 3 GDP-alpha-D-mannose[Golgi] + KLMA 50071 M8 GNG G1[Golgi] -> 3 GDP[Golgi] + KLMA 50071 M8 GNG G2[Golgi] in the Golgi. KLMA 50071 M8 GLNG Golgi N linked glycosylation II sec MPOLI complex, no gene assigned.
- 23.4 GDP-alpha-D-mannose[Golgi] + KLMA 50071 M8 GNG G2[Golgi] -> 23.4 GDP[Golgi] + KLMA 50071 M8 GNG G3[Golgi] in the Golgi. KLMA 50071 M8 GLNG Golgi N linked glycosylation III sec MPoLII complex, no gene assigned.
- 3 GDP-alpha-D-mannose[Golgi] + KLMA 50071 M8 GNG G3[Golgi] -> 3 GDP[Golgi] + KLMA 50071 M8 GNG G4[Golgi] in the Golgi. KLMA 50071 M8 GLNG Golgi N linked glycosylation II sec Mnn1p Mnn2p Mnn5p complex, no gene assigned.
- KLMA 50071 M8 GNG G4[Golgi] -> KLMA 50071 M8 GNG G4 mature[Golgi] in the Golgi. KLMA_50071_M8_GNG_G4 Mature, no gene assigned.
- KLMA_50073_misf -> KLMA_50073_misf_G1 in the endoplasmic reticulum. KLMA_50073_ERAD2B, no gene assigned.
- KLMA_50073_misf_G1 -> KLMA_50073_misf_G2 in the endoplasmic reticulum. KLMA_50073_ER no real function3, no gene assigned.
- KLMA_50073_misf_G2 -> KLMA_50073_misf_G3 in the endoplasmic reticulum. KLMA_50073_ER no real function4, no gene assigned.
- KLMA_50073_misf_G3 -> KLMA_50073_misf_G4 in the endoplasmic reticulum. KLMA 50073 GPImisfoldII, no gene assigned.
- KLMA_50073_misf_G4 -> KLMA_50073_misf_G5 in the endoplasmic reticulum. KLMA 50073 sec Cue1p Ubc6p Ubc7p Hrd1p Hrd3p Der1p complex, no gene assigned.
- KLMA_50073_misf_G4 -> KLMA_50073_misf_G5 in the endoplasmic reticulum. KLMA_50073_ERADM2_sec_Cue1p_Ubc6p_Ubc7p_Doa10p_complex, no gene assigned.
- KLMA 50073 misf G6 -> KLMA 50073 misfolding in the cytoplasm. KLMA 50073 ERAD sec Dsk2p Rad23p Uba1p complex, no gene assigned.